One subsystem of 425254.0 (lanl/friendlyNets), a genome-scale metabolic model of Cellulosilyticum ruminicola: 3 reactions and 4 genes.
The model file names no subsystems; reactions are grouped by the subsystem or pathway that their identifiers have in BiGG, VMH, KEGG or MetaCyc, so a group may be only a fragment of its pathway.

reaction | equation | compartment | EC | gene rule | PMID
rxn45425_c0 | A(H2) + S-Adenosyl-L-methionine + GTP ⇌ 5'-Deoxyadenosine + an oxidized electron carrier + (8S)-3',8-cyclo-7,8-dihydroguanosine 5'-triphosphate + L-Methionine + H+ | cytosol | 4.1.99.22 | WP_054741143.1 | -
ATP:molybdopterin adenylyltransferase | Molybdopterin + ATP ⇌ PPi + 5'-O-{[({[(5aR,8R,9aR)-2-amino-4-oxo-6-sulfanyl-7-sulfido-3,5,5a,8,9a,10-hexahydro-4H-pyrano[3,2-g]pteridin-8-yl]methoxy}phosphinato)oxy]phosphinato}adenosine | cytosol | 2.7.7.75 | WP_054741138.1 | -
adenylyl-molybdopterin:molybdate molybdate transferase (AMP-forming) | Molybdate + 5'-O-{[({[(5aR,8R,9aR)-2-amino-4-oxo-6-sulfanyl-7-sulfido-3,5,5a,8,9a,10-hexahydro-4H-pyrano[3,2-g]pteridin-8-yl]methoxy}phosphinato)oxy]phosphinato}adenosine + H+ → Mo-molybdopterin + H2O + AMP | cytosol | 2.10.1.1 | WP_054741147.1 or WP_054741145.1 | -

Subsystem: molybdenum cofactor biosynthesis